One carbon pool by folate in Saccharomyces cerevisiae S288C
Subsystem of Model Exported from COBRA Toolbox (hongzhonglu/yeast_GEM_multi_omics_analysis), a genome-scale metabolic model of Saccharomyces cerevisiae S288C. It holds 10 reactions and 5 genes.

1. 5,10-methylenetetrahydrofolate reductase (NADPH)
   5,10-methylenetetrahydrofolate + H+ + NADPH => 5-methyltetrahydrofolate + NADP(+)  (cytoplasm)
   Genes: MET13 or MET12
   Note: model.S(601,63) curated (PR #222)

2. methylenetetrahydrofolate dehydrogenase (NADP)
   5,10-methylenetetrahydrofolate + NADP(+) <=> 5,10-methenyl-THF + NADPH  (cytoplasm)
   Genes: ADE3

3. methenyltetrahydrofolate cyclohydrolase
   5,10-methenyl-THF + H2O <=> 10-formyl-THF + H+  (cytoplasm)
   Genes: ADE3

4. formate-tetrahydrofolate ligase
   ATP + formate + THF <=> 10-formyl-THF + ADP + phosphate  (cytoplasm)
   Genes: ADE3

5. 5-formethyltetrahydrofolate cyclo-ligase
   5-formyltetrahydrofolic acid + ATP => 5,10-methenyl-THF + ADP + phosphate  (cytoplasm)
   Genes: FAU1

6. formate-tetrahydrofolate ligase
   ATP + formate + THF <=> 10-formyl-THF + ADP + phosphate  (cytoplasm)
   Genes: MIS1

7. methenyltetrahydrifikate cyclohydrolase
   5,10-methenyl-THF + H2O <=> 10-formyl-THF + H+  (cytoplasm)
   Genes: MIS1

8. methylenetetrahydrofolate dehydrogenase (NADP)
   5,10-methylenetetrahydrofolate + NADP(+) <=> 5,10-methenyl-THF + NADPH  (cytoplasm)
   Genes: MIS1

9. 5-formethyltetrahydrofolate cyclo-ligase
   5-formyltetrahydrofolic acid + ATP => 5,10-methenyl-THF + ADP + phosphate  (cytoplasm)
   Genes: FAU1

10. 5-formyltetrahydrofolate:10-formyltetrahydrofolate isomerase
   5-formyltetrahydrofolic acid + ATP + H2O => 10-formyl-THF + ADP + H+ + phosphate  (cytoplasm)
   Genes: FAU1

Genes: MET13, MET12, FAU1, ADE3, MIS1